# Pentose and glucuronate interconversions - Listeria monocytogenes FSL R2-561
KEGG pathway lmg00040
Organism: Listeria monocytogenes FSL R2-561 (Prokaryotes > Bacteria > Bacilli > Listeria)
Genes are placed on KEGG's reference pathway by orthology. The organism may not use every step.
Class: Metabolism > Carbohydrate metabolism

[Reactions]
- Xylitol <=> D-Xylulose. Xylitol + NAD+ <=> D-Xylulose + NADH + H+ (R01896, EC 1.1.1.14). Catalysed by L-iditol 2-dehydrogenase: LMKG_01392, LMKG_02993, LMKG_02994.
- D-Glucose 1-phosphate => UDP-glucose. UTP + D-Glucose 1-phosphate <=> Diphosphate + UDP-glucose (R00289, EC 2.7.7.9). Catalysed by UTP--glucose-1-phosphate uridylyltransferase: LMKG_01842.
- L-Xylulose <=> L-Xylulose 1-phosphate. ATP + L-Xylulose <=> ADP + L-Xylulose 1-phosphate (R01902, EC 2.7.1.5). Catalysed by rhamnulokinase: LMKG_02344.
- L-Xylulose 1-phosphate <=> Glycerone phosphate + Glycolaldehyde (R01785, EC 4.1.2.19). Catalysed by rhamnulose-1-phosphate aldolase: LMKG_02346.
- D-Ribulose 5-phosphate <=> D-Xylulose 5-phosphate (R01529, EC 5.1.3.1). Catalysed by ribulose-phosphate 3-epimerase: LMKG_01142, LMKG_00520, LMKG_02998, LMKG_02996, LMKG_01400, LMKG_01393.
- D-Ribitol 5-phosphate <=> D-Ribulose 5-phosphate. D-Ribitol 5-phosphate + NADP+ <=> D-Ribulose 5-phosphate + NADPH + H+ (R01525, EC 1.1.1.405). Catalysed by ribitol-5-phosphate 2-dehydrogenase (NADP+): LMKG_01833.
- D-Ribulose 1-phosphate <=> Glycerone phosphate + Glycolaldehyde (R12696, EC 4.1.2.17). Catalysed by L-fuculose-phosphate aldolase: LMKG_00225.
- D-Ribitol 5-phosphate <=> CDP-ribitol. CTP + D-Ribitol 5-phosphate <=> Diphosphate + CDP-ribitol (R02921, EC 2.7.7.40). Catalysed by D-ribitol-5-phosphate cytidylyltransferase: LMKG_01834.
